One subsystem of output_orthofinder_from_CFT073 (PaulineGHG/aucomana), a genome-scale metabolic model of an organism or community that the file does not name: 4 reactions and 7 genes.

reaction | equation | compartment | EC | gene rule | PMID
Enolase | 2-phospho-D-glycerate <=> H2O + phosphoenolpyruvate | cytosol | - | SF2794 | -
Pyruvate kinase I | H+ + phosphoenolpyruvate + ADP => pyruvate + ATP | cytosol | - | (SF1705) or (SF1864) | -
Pyruvate dehydrogenase (cytochrome) | pyruvate + CoA + NAD+ => acetyl-CoA + CO2 + NADH | cytosol | - | SF0826 | -
Probable phosphoglycerate mutase 2 | 2-phospho-D-glycerate <=> 3-phospho-D-glycerate | cytosol | - | (SF3651) or (SF4427) or (SF0549) | -

Genes: SF2794, SF3651, SF4427, SF0549, SF1705, SF1864, SF0826

Subsystem: photosynthetic 3-hydroxybutanoate biosynthesis (engineered)